Fluorobenzoate degradation in Bacteroides fragilis
Subsystem of 817.86 (emmamglass/PATHGENN), a genome-scale metabolic model of Bacteroides fragilis. It holds 3 reactions and 4 genes.
The model file names no subsystems; reactions are grouped by the subsystem or pathway that their identifiers have in BiGG, VMH, KEGG or MetaCyc, so a group may be only a fragment of its pathway.
Identifiers like llu:AKJ09_01258 are KEGG genes, often of other species, which seem to stand in for this genome's matching genes.

- 5-Fluoromuconolactone + H2O <=> F- + 2 H+ + Maleylacetate in the cytosol. 5-fluoromuconolactone lactonohydrolase (EC 3.1.1.45), encoded by llu:AKJ09_01258 or lgl:AO203_08880 or thc:TCCBUS3UF1_17280.
- 4-Fluoromuconolactone + H2O <=> 2 H+ + F- + Maleylacetate in the cytosol. 4-fluoromuconolactone lactonohydrolase (EC 3.1.1.45), encoded by llu:AKJ09_01258 or lgl:AO203_08880 or thc:TCCBUS3UF1_17280.
- 4-Fluoromuconolactone => 3-Fluoro-cis,cis-muconate + H+ in the cytosol. 4-fluoromuconolactone lyase (decyclizing) (EC 5.5.1.1), encoded by psuu:Psuf_018500.